One subsystem of Generated by homology with MetaCyc database (JunGeng/Microbiota-D3), a genome-scale metabolic model of Streptococcus sp. C150: 4 reactions and 5 genes.

- hydrogencarbonate + H+ ⇌ CO2 + H2O in the system. carbonic anhydrase;carbonate dehydratase;beta-carbonic anhydrase (EC 4.2.1.1), encoded by WP_008535464.1. PMID 2433278.
- 2-oxoglutarate + L-alanine ⇌ L-glutamate + pyruvate in the system. alanine aminotransferase;alanine:2-oxoglutarate aminotransferase;alanine transaminase;glutamatemdashpyruvate aminotransferase;L-alanine:2-oxoglutarate aminotransferase (EC 2.6.1.2), encoded by WP_008535427.1.
- 2-oxoglutarate + L-aspartate ⇌ L-glutamate + oxaloacetate in the system. aspartate aminotransferase;aspartate transaminase (EC 2.6.1.1), encoded by WP_008534799.1 or WP_008535210.1.
- hydrogencarbonate + phosphoenolpyruvate → oxaloacetate + phosphate in the system. phosphoenolpyruvate carboxylase (EC 4.1.1.31), encoded by WP_008534265.1.

Subsystem: C4 photosynthetic carbon assimilation cycle, NAD-ME type